Monobactam biosynthesis - Pseudomonas sp. AN-1
KEGG pathway psao00261
Organism: Pseudomonas sp. AN-1 (Prokaryotes > Bacteria > other Gammaproteobacteria > Pseudomonas)
Projected from a reference pathway through KEGG orthologs, so not all of it need apply to this organism.
Only part of this genome's gene assignments is listed here.
Class: Metabolism > Biosynthesis of other secondary metabolites

[Reactions]
  L-Aspartate => 4-Phospho-L-aspartate. ATP + L-Aspartate <=> ADP + 4-Phospho-L-aspartate (R00480, EC 2.7.2.4). Catalysed by aspartate kinase: SK095_09680, SK095_14390.
  Sulfate => Adenylyl sulfate. ATP + Sulfate <=> Diphosphate + Adenylyl sulfate (R00529, EC 2.7.7.4). Catalysed by bifunctional enzyme CysN/CysC: cysN (SK095_03115), cysN (SK095_19475); sulfate adenylyltransferase subunit 2: cysD (SK095_03110), cysD (SK095_19470).
  Pyruvate + L-Aspartate 4-semialdehyde => (2S,4S)-4-Hydroxy-2,3,4,5-tetrahydrodipicolinate. L-Aspartate 4-semialdehyde + Pyruvate <=> (2S,4S)-4-Hydroxy-2,3,4,5-tetrahydrodipicolinate + H2O (R10147, EC 4.3.3.7). Catalysed by 4-hydroxy-tetrahydrodipicolinate synthase: dapA (SK095_09840).
  (2S,4S)-4-Hydroxy-2,3,4,5-tetrahydrodipicolinate => 2,3,4,5-Tetrahydrodipicolinate. 2,3,4,5-Tetrahydrodipicolinate + NAD+ + H2O <=> (2S,4S)-4-Hydroxy-2,3,4,5-tetrahydrodipicolinate + NADH + H+ (R04198, EC 1.17.1.8). Catalysed by 4-hydroxy-tetrahydrodipicolinate reductase: SK095_01230, dapB (SK095_12590).
  (2S,4S)-4-Hydroxy-2,3,4,5-tetrahydrodipicolinate => 2,3,4,5-Tetrahydrodipicolinate. 2,3,4,5-Tetrahydrodipicolinate + NADP+ + H2O <=> (2S,4S)-4-Hydroxy-2,3,4,5-tetrahydrodipicolinate + NADPH + H+ (R04199, EC 1.17.1.8). Catalysed by 4-hydroxy-tetrahydrodipicolinate reductase: SK095_01230, dapB.
  (S)-4-Hydroxymandelate => 4-Hydroxyphenylglyoxylate. (S)-4-Hydroxymandelate + Oxygen <=> 4-Hydroxyphenylglyoxylate + Hydrogen peroxide (R06633, EC 1.1.3.46). Catalysed by 4-hydroxymandelate oxidase: SK095_10990.

[Other genes on the map]
  asd (SK095_09115): (GenBank) aspartate-semialdehyde dehydrogenase [K00133; EC 1.2.1.11]
